Generated by homology with MetaCyc database (JunGeng/Microbiota-D3), a genome-scale metabolic model of Phocaeicola dorei DSM 17855: subsystems with one or two reactions (part 6 of 6)

Methanobacterium thermoautotrophicum biosynthetic metabolism
1. pyruvate carboxylase (PYRUVATE-CARBOXYLASE-RXN), EC 6.4.1.1
   ATP + hydrogencarbonate + pyruvate -> ADP + oxaloacetate + H+ + phosphate  (system)
   Genes: GKD17_RS11835 [WP_007835312.1] or GKD17_RS03555 [WP_007836148.1] or WP_007839302.1

L-arginine degradation VI (arginase 2 pathway)
1. pyrroline-5-carboxylate reductase;PCA reductase (PYRROLINECARBREDUCT-RXN), EC 1.5.1.2
   (S)-1-pyrroline-5-carboxylate + NADH-P-OR-NOP + 2 H+ -> NAD(P)+ + L-proline  (system)
   Genes: proC [WP_007832942.1]
2. ornithine aminotransferase;ornithine delta-transaminase;ornithine delta-aminotransferase;ornithine-delta-aminotransferase (ORNITHINE-GLU-AMINOTRANSFERASE-RXN), EC 2.6.1.13
   2-oxoglutarate + L-ornithine <-> L-glutamate + L-glutamate-5-semialdehyde  (system)
   Genes: rocD [WP_005848693.1]

L-ornithine degradation II (Stickland reaction)
1. pyrroline-5-carboxylate reductase;PCA reductase (PYRROLINECARBREDUCT-RXN), EC 1.5.1.2
   (S)-1-pyrroline-5-carboxylate + NADH-P-OR-NOP + 2 H+ -> NAD(P)+ + L-proline  (system)
   Genes: proC [WP_007832942.1]
2. ornithine aminotransferase;ornithine delta-transaminase;ornithine delta-aminotransferase;ornithine-delta-aminotransferase (ORNITHINE-GLU-AMINOTRANSFERASE-RXN), EC 2.6.1.13
   2-oxoglutarate + L-ornithine <-> L-glutamate + L-glutamate-5-semialdehyde  (system)
   Genes: rocD [WP_005848693.1]

L-proline biosynthesis II (from arginine)
1. pyrroline-5-carboxylate reductase;PCA reductase (PYRROLINECARBREDUCT-RXN), EC 1.5.1.2
   (S)-1-pyrroline-5-carboxylate + NADH-P-OR-NOP + 2 H+ -> NAD(P)+ + L-proline  (system)
   Genes: proC [WP_007832942.1]
2. ornithine aminotransferase;ornithine delta-transaminase;ornithine delta-aminotransferase;ornithine-delta-aminotransferase (ORNITHINE-GLU-AMINOTRANSFERASE-RXN), EC 2.6.1.13
   2-oxoglutarate + L-ornithine <-> L-glutamate + L-glutamate-5-semialdehyde  (system)
   Genes: rocD [WP_005848693.1]

glycogen biosynthesis III (from alpha-maltose 1-phosphate)
1. trehalose-6-phosphate phosphatase (TREHALOSEPHOSPHA-RXN), EC 3.1.3.12
   alpha,alpha-trehalose 6-phosphate + H2O -> phosphate + alpha,alpha-trehalose  (system)
   Genes: GKD17_RS11385 [WP_007835466.1]
2. phosphoglucomutase;alpha-phosphoglucomutase (PHOSPHOGLUCMUT-RXN), EC 5.4.2.2
   alpha-D-glucopyranose 1-phosphate <-> D-glucose-6-phosphate  (system)
   Genes: GKD17_RS13900 [WP_007833248.1]

trehalose biosynthesis I
1. trehalose-6-phosphate synthase;UDP-glucose:D-glucose-6-phosphate 1-alpha-D-glucosyltransferase (TREHALOSE6PSYN-RXN), EC 2.4.1.15
   UDP-alpha-D-glucose + D-glucose-6-phosphate -> H+ + alpha,alpha-trehalose 6-phosphate + UDP  (system)
   Genes: GKD17_RS11385 [WP_007835466.1]
2. trehalose-6-phosphate phosphatase (TREHALOSEPHOSPHA-RXN), EC 3.1.3.12
   alpha,alpha-trehalose 6-phosphate + H2O -> phosphate + alpha,alpha-trehalose  (system)
   Genes: GKD17_RS11385 [WP_007835466.1]

trehalose biosynthesis II
1. trehalose-6-phosphate phosphatase (TREHALOSEPHOSPHA-RXN), EC 3.1.3.12
   alpha,alpha-trehalose 6-phosphate + H2O -> phosphate + alpha,alpha-trehalose  (system)
   Genes: GKD17_RS11385 [WP_007835466.1]

trehalose biosynthesis III
1. trehalose-6-phosphate phosphatase (TREHALOSEPHOSPHA-RXN), EC 3.1.3.12
   alpha,alpha-trehalose 6-phosphate + H2O -> phosphate + alpha,alpha-trehalose  (system)
   Genes: GKD17_RS11385 [WP_007835466.1]

4-amino-2-methyl-5-diphosphomethylpyrimidine biosynthesis
1. phosphomethylpyrimidine synthase (PYRIMSYN1-RXN), EC 4.1.99.17
   5-amino-1-(5-phospho-beta-D-ribosyl)imidazole + S-Adenosyl-L-methionine -> 4-amino-2-methyl-5-(phosphooxymethyl)pyrimidine + carbon monoxide + 5'-deoxyadenosine + formate + L-methionine + 3 H+  (system)
   Genes: WP_007835034.1

L-cysteine biosynthesis IX (Trichomonas vaginalis)
1. phosphoserine transaminase;phosphoserine aminotransferase;3-phosphoserine aminotransferase (PSERTRANSAM-RXN), EC 2.6.1.52
   2-oxoglutarate + 3-phospho-L-serine <-> 3-phosphooxypyruvate + L-glutamate  (system)
   Genes: serC [WP_007835491.1]
2. D-3-phosphoglycerate dehydrogenase (PGLYCDEHYDROG-RXN), EC 1.1.1.95
   3-phospho-D-glycerate + NAD+ <-> 3-phosphooxypyruvate + NADH + H+  (system)
   Genes: GKD17_RS11275 [WP_007835490.1]

PRPP biosynthesis
1. ribose-phosphate pyrophosphokinase;ribose-phosphate diphosphokinase (PRPPSYN-RXN), EC 2.7.6.1
   ATP + ribose-5-phosphate <-> AMP + H+ + 5-phospho-alpha-D-ribose 1-diphosphate  (system)
   Genes: WP_007835019.1

L-threonine biosynthesis
1. threonine synthase (THRESYN-RXN), EC 4.2.3.1
   O-phospho-L-homoserine + H2O -> phosphate + L-threonine  (system)
   Genes: thrC [WP_007836758.1]

L-threonine degradation III (to methylglyoxal)
1. threonine dehydrogenase;L-threonine dehydrogenase (THREODEHYD-RXN), EC 1.1.1.103
   NAD+ + L-threonine -> L-2-amino-3-oxobutanoate + NADH + H+  (system)
   Genes: GKD17_RS09310 [WP_007838596.1]

aminopropanol phosphate biosynthesis II
1. threonine dehydrogenase;L-threonine dehydrogenase (THREODEHYD-RXN), EC 1.1.1.103
   NAD+ + L-threonine -> L-2-amino-3-oxobutanoate + NADH + H+  (system)
   Genes: GKD17_RS09310 [WP_007838596.1]

L-threonine degradation V
1. L-threonine ammonia-lyase;threonine deaminase;threonine dehydratase;L-threonine deaminase (THREDEHYD-RXN), EC 4.3.1.19
   L-threonine -> 2-oxobutanoate + ammonium  (system)
   Genes: ilvA [WP_007832546.1]

allopregnanolone biosynthesis
1. 5alpha-progesterone reductase;progesterone 5alpha-reductase (PROGESTERONE-5-ALPHA-REDUCTASE-RXN), EC 1.3.1.22
   NADPH + progesterone + H+ -> 5-alpha-pregnane-3,20-dione + NADP+  (system)
   Genes: GKD17_RS03500 [WP_007836177.1]

cardenolide biosynthesis
1. 5alpha-progesterone reductase;progesterone 5alpha-reductase (PROGESTERONE-5-ALPHA-REDUCTASE-RXN), EC 1.3.1.22
   NADPH + progesterone + H+ -> 5-alpha-pregnane-3,20-dione + NADP+  (system)
   Genes: GKD17_RS03500 [WP_007836177.1]

thiamine diphosphate biosynthesis IV (eukaryotes)
1. TMP diphosphorylase;thiamine-phosphate diphosphorylase;thiamine monophosphate pyrophosphorylase;thiamine phosphate synthase (THI-P-SYN-RXN), EC 2.5.1.3
   4-amino-2-methyl-5-(diphosphooxymethyl)pyrimidine + H+ + 4-methyl-5-(2-phosphooxyethyl)thiazole -> diphosphate + thiamine phosphate  (system)
   Genes: GKD17_RS12590 [WP_007835038.1]

thiamine formation from pyrithiamine and oxythiamine (yeast)
1. TMP diphosphorylase;thiamine-phosphate diphosphorylase;thiamine monophosphate pyrophosphorylase;thiamine phosphate synthase (THI-P-SYN-RXN), EC 2.5.1.3
   4-amino-2-methyl-5-(diphosphooxymethyl)pyrimidine + H+ + 4-methyl-5-(2-phosphooxyethyl)thiazole -> diphosphate + thiamine phosphate  (system)
   Genes: GKD17_RS12590 [WP_007835038.1]

thiamine salvage II
1. TMP diphosphorylase;thiamine-phosphate diphosphorylase;thiamine monophosphate pyrophosphorylase;thiamine phosphate synthase (THI-P-SYN-RXN), EC 2.5.1.3
   4-amino-2-methyl-5-(diphosphooxymethyl)pyrimidine + H+ + 4-methyl-5-(2-phosphooxyethyl)thiazole -> diphosphate + thiamine phosphate  (system)
   Genes: GKD17_RS12590 [WP_007835038.1]
2. thiamine-monophosphate kinase;thiamine monophosphate kinase (THI-P-KIN-RXN), EC 2.7.4.16
   ATP + thiamine phosphate -> ADP + thiamine diphosphate  (system)
   Genes: thiL [WP_007834965.1]

thiamine salvage IV (yeast)
1. TMP diphosphorylase;thiamine-phosphate diphosphorylase;thiamine monophosphate pyrophosphorylase;thiamine phosphate synthase (THI-P-SYN-RXN), EC 2.5.1.3
   4-amino-2-methyl-5-(diphosphooxymethyl)pyrimidine + H+ + 4-methyl-5-(2-phosphooxyethyl)thiazole -> diphosphate + thiamine phosphate  (system)
   Genes: GKD17_RS12590 [WP_007835038.1]

thiamine diphosphate biosynthesis I (E. coli)
1. thiamine-monophosphate kinase;thiamine monophosphate kinase (THI-P-KIN-RXN), EC 2.7.4.16
   ATP + thiamine phosphate -> ADP + thiamine diphosphate  (system)
   Genes: thiL [WP_007834965.1]

thiamine salvage I
1. thiamine-monophosphate kinase;thiamine monophosphate kinase (THI-P-KIN-RXN), EC 2.7.4.16
   ATP + thiamine phosphate -> ADP + thiamine diphosphate  (system)
   Genes: thiL [WP_007834965.1]

p-HBAD biosynthesis
1. O-methyl-4-O-[alpha-L-rhamnopyranosyl-(1rarr3)-2-O-methyl-alpha-L-rhamnopyranosyl]-hydroxybenzoate fucosyltransferase (RXN-17286)
   GDP-beta-L-fucose + O-methyl-4-O-[alpha-L-rhamnopyranosyl-(1rarr3)-2-O-methyl-alpha-L-rhamnopyranosyl]-hydroxybenzoate -> O-methyl-4-O-[alpha-L-fucopyranosyl-(1rarr3)-alpha-L-rhamnopyranosyl-(1rarr3)-2-O-methyl-alpha-L-rhamnopyranosyl]-hydroxybenzoate + GDP + H+  (system)
   Genes: GKD17_RS20765 [WP_007839159.1]

4-amino-2-methyl-5-diphosphomethylpyrimidine biosynthesis (yeast)
1. pyridoxine 5'-phosphate oxidase II;pyridoxine-5'-phosphate oxidase (PNPOXI-RXN), EC 1.4.3.5
   oxygen + pyridoxine 5'-phosphate -> hydrogen peroxide + pyridoxal 5'-phosphate  (system)
   Genes: pdxH [WP_032933918.1]

pyridoxal 5'-phosphate salvage I
1. pyridoxine 5'-phosphate oxidase II;pyridoxine-5'-phosphate oxidase (PNPOXI-RXN), EC 1.4.3.5
   oxygen + pyridoxine 5'-phosphate -> hydrogen peroxide + pyridoxal 5'-phosphate  (system)
   Genes: pdxH [WP_032933918.1]
2. pyridoxamine 5'-phosphate oxidase;pyridoxine-5'-phosphate oxidase;pyridoxiamine 5'- phosphate oxidase (PMPOXI-RXN), EC 1.4.3.5
   oxygen + pyridoxamine 5'-phosphate + H2O -> ammonium + hydrogen peroxide + pyridoxal 5'-phosphate  (system)
   Genes: pdxH [WP_032933918.1]

pyridoxal 5'-phosphate salvage II (plants)
1. pyridoxine 5'-phosphate oxidase II;pyridoxine-5'-phosphate oxidase (PNPOXI-RXN), EC 1.4.3.5
   oxygen + pyridoxine 5'-phosphate -> hydrogen peroxide + pyridoxal 5'-phosphate  (system)
   Genes: pdxH [WP_032933918.1]
2. pyridoxamine 5'-phosphate oxidase;pyridoxine-5'-phosphate oxidase;pyridoxiamine 5'- phosphate oxidase (PMPOXI-RXN), EC 1.4.3.5
   oxygen + pyridoxamine 5'-phosphate + H2O -> ammonium + hydrogen peroxide + pyridoxal 5'-phosphate  (system)
   Genes: pdxH [WP_032933918.1]

dimycocerosyl triglycosyl phenolphthiocerol biosynthesis
1. [alpha-L-rhamnopyranosyl-(1rarr3)-2-O-methyl-alpha-L-rhamnopyranosyl] dimycocerosyl phenol-phthiocerol fucosyltransferase (RXN-17279)
   GDP-beta-L-fucose + CPD-18681 -> CPD-18682 + GDP + H+  (system)
   Genes: GKD17_RS20765 [WP_007839159.1]

D-galactosamine and N-acetyl-D-galactosamine degradation
1. 6-phosphotagatose kinase;D-tagatose-6-phosphate kinase (TAGAKIN-RXN), EC 2.7.1.144
   ATP + D-tagatofuranose 6-phosphate -> ADP + H+ + D-tagatofuranose 1,6-bisphosphate  (system)
   Genes: GKD17_RS21675 [WP_007833852.1]
2. tagatose-1,6-bisphosphate aldolase;D-tagatose-1,6-bisphosphate aldolase;D-tagatose-1,6-diphosphate aldolase (TAGAALDOL-RXN), EC 4.1.2.40
   D-tagatofuranose 1,6-bisphosphate -> glycerone phosphate + D-glyceraldehyde 3-phosphate  (system)
   Genes: GKD17_RS02080 [WP_008656740.1]

N-acetyl-D-galactosamine degradation
1. 6-phosphotagatose kinase;D-tagatose-6-phosphate kinase (TAGAKIN-RXN), EC 2.7.1.144
   ATP + D-tagatofuranose 6-phosphate -> ADP + H+ + D-tagatofuranose 1,6-bisphosphate  (system)
   Genes: GKD17_RS21675 [WP_007833852.1]
2. tagatose-1,6-bisphosphate aldolase;D-tagatose-1,6-bisphosphate aldolase;D-tagatose-1,6-diphosphate aldolase (TAGAALDOL-RXN), EC 4.1.2.40
   D-tagatofuranose 1,6-bisphosphate -> glycerone phosphate + D-glyceraldehyde 3-phosphate  (system)
   Genes: GKD17_RS02080 [WP_008656740.1]

galactitol degradation
1. 6-phosphotagatose kinase;D-tagatose-6-phosphate kinase (TAGAKIN-RXN), EC 2.7.1.144
   ATP + D-tagatofuranose 6-phosphate -> ADP + H+ + D-tagatofuranose 1,6-bisphosphate  (system)
   Genes: GKD17_RS21675 [WP_007833852.1]
2. tagatose-1,6-bisphosphate aldolase;D-tagatose-1,6-bisphosphate aldolase;D-tagatose-1,6-diphosphate aldolase (TAGAALDOL-RXN), EC 4.1.2.40
   D-tagatofuranose 1,6-bisphosphate -> glycerone phosphate + D-glyceraldehyde 3-phosphate  (system)
   Genes: GKD17_RS02080 [WP_008656740.1]

lactose and galactose degradation I
1. 6-phosphotagatose kinase;D-tagatose-6-phosphate kinase (TAGAKIN-RXN), EC 2.7.1.144
   ATP + D-tagatofuranose 6-phosphate -> ADP + H+ + D-tagatofuranose 1,6-bisphosphate  (system)
   Genes: GKD17_RS21675 [WP_007833852.1]
2. tagatose-1,6-bisphosphate aldolase;D-tagatose-1,6-bisphosphate aldolase;D-tagatose-1,6-diphosphate aldolase (TAGAALDOL-RXN), EC 4.1.2.40
   D-tagatofuranose 1,6-bisphosphate -> glycerone phosphate + D-glyceraldehyde 3-phosphate  (system)
   Genes: GKD17_RS02080 [WP_008656740.1]

ethylene biosynthesis III (microbes)
1. superoxide dismutase (SUPEROX-DISMUT-RXN), EC 1.15.1.1
   2 H+ + 2 superoxide -> hydrogen peroxide + oxygen  (system)
   Genes: GKD17_RS12580 [WP_007843305.1]

reactive oxygen species degradation
1. superoxide dismutase (SUPEROX-DISMUT-RXN), EC 1.15.1.1
   2 H+ + 2 superoxide -> hydrogen peroxide + oxygen  (system)
   Genes: GKD17_RS12580 [WP_007843305.1]

superoxide radicals degradation
1. superoxide dismutase (SUPEROX-DISMUT-RXN), EC 1.15.1.1
   2 H+ + 2 superoxide -> hydrogen peroxide + oxygen  (system)
   Genes: GKD17_RS12580 [WP_007843305.1]

UDP-alpha-D-glucose biosynthesis I
1. phosphoglucomutase;alpha-phosphoglucomutase (PHOSPHOGLUCMUT-RXN), EC 5.4.2.2
   alpha-D-glucopyranose 1-phosphate <-> D-glucose-6-phosphate  (system)
   Genes: GKD17_RS13900 [WP_007833248.1]

chitin biosynthesis
1. phosphoglucomutase;alpha-phosphoglucomutase (PHOSPHOGLUCMUT-RXN), EC 5.4.2.2
   alpha-D-glucopyranose 1-phosphate <-> D-glucose-6-phosphate  (system)
   Genes: GKD17_RS13900 [WP_007833248.1]
2. phosphohexose isomerase;phosphoglucose isomerase;glucose-6-phosphate isomerase;Glucose-6-phosphate isomerase;glucose 6-phosphate isomerase (PGLUCISOM-RXN), EC 5.3.1.9
   D-glucose-6-phosphate <-> beta-D-fructofuranose 6-phosphate  (system)
   Genes: GKD17_RS15655 [WP_007832087.1]

glycogen biosynthesis I (from ADP-D-Glucose)
1. phosphoglucomutase;alpha-phosphoglucomutase (PHOSPHOGLUCMUT-RXN), EC 5.4.2.2
   alpha-D-glucopyranose 1-phosphate <-> D-glucose-6-phosphate  (system)
   Genes: GKD17_RS13900 [WP_007833248.1]

glycogen degradation II
1. phosphoglucomutase;alpha-phosphoglucomutase (PHOSPHOGLUCMUT-RXN), EC 5.4.2.2
   alpha-D-glucopyranose 1-phosphate <-> D-glucose-6-phosphate  (system)
   Genes: GKD17_RS13900 [WP_007833248.1]

starch biosynthesis
1. phosphoglucomutase;alpha-phosphoglucomutase (PHOSPHOGLUCMUT-RXN), EC 5.4.2.2
   alpha-D-glucopyranose 1-phosphate <-> D-glucose-6-phosphate  (system)
   Genes: GKD17_RS13900 [WP_007833248.1]
2. phosphohexose isomerase;phosphoglucose isomerase;glucose-6-phosphate isomerase;Glucose-6-phosphate isomerase;glucose 6-phosphate isomerase (PGLUCISOM-RXN), EC 5.3.1.9
   D-glucose-6-phosphate <-> beta-D-fructofuranose 6-phosphate  (system)
   Genes: GKD17_RS15655 [WP_007832087.1]

starch degradation III
1. phosphoglucomutase;alpha-phosphoglucomutase (PHOSPHOGLUCMUT-RXN), EC 5.4.2.2
   alpha-D-glucopyranose 1-phosphate <-> D-glucose-6-phosphate  (system)
   Genes: GKD17_RS13900 [WP_007833248.1]

starch degradation V
1. phosphoglucomutase;alpha-phosphoglucomutase (PHOSPHOGLUCMUT-RXN), EC 5.4.2.2
   alpha-D-glucopyranose 1-phosphate <-> D-glucose-6-phosphate  (system)
   Genes: GKD17_RS13900 [WP_007833248.1]

sucrose degradation II (sucrose synthase)
1. phosphoglucomutase;alpha-phosphoglucomutase (PHOSPHOGLUCMUT-RXN), EC 5.4.2.2
   alpha-D-glucopyranose 1-phosphate <-> D-glucose-6-phosphate  (system)
   Genes: GKD17_RS13900 [WP_007833248.1]
2. phosphohexose isomerase;phosphoglucose isomerase;glucose-6-phosphate isomerase;Glucose-6-phosphate isomerase;glucose 6-phosphate isomerase (PGLUCISOM-RXN), EC 5.3.1.9
   D-glucose-6-phosphate <-> beta-D-fructofuranose 6-phosphate  (system)
   Genes: GKD17_RS15655 [WP_007832087.1]

sucrose degradation IV (sucrose phosphorylase)
1. phosphoglucomutase;alpha-phosphoglucomutase (PHOSPHOGLUCMUT-RXN), EC 5.4.2.2
   alpha-D-glucopyranose 1-phosphate <-> D-glucose-6-phosphate  (system)
   Genes: GKD17_RS13900 [WP_007833248.1]
2. phosphohexose isomerase;phosphoglucose isomerase;glucose-6-phosphate isomerase;Glucose-6-phosphate isomerase;glucose 6-phosphate isomerase (PGLUCISOM-RXN), EC 5.3.1.9
   D-glucose-6-phosphate <-> beta-D-fructofuranose 6-phosphate  (system)
   Genes: GKD17_RS15655 [WP_007832087.1]

assimilatory sulfate reduction II
1. sulfate adenylyltransferase;ATP sulfurylase (SULFATE-ADENYLYLTRANS-RXN), EC 2.7.7.4
   ATP + H+ + sulfate <-> adenosine 5'-phosphosulfate + diphosphate  (system)
   Genes: cysC [WP_007830867.1] or cysD [WP_007830869.1] or cysN [WP_007843649.1]

assimilatory sulfate reduction III
1. sulfate adenylyltransferase;ATP sulfurylase (SULFATE-ADENYLYLTRANS-RXN), EC 2.7.7.4
   ATP + H+ + sulfate <-> adenosine 5'-phosphosulfate + diphosphate  (system)
   Genes: cysC [WP_007830867.1] or cysD [WP_007830869.1] or cysN [WP_007843649.1]

dissimilatory sulfate reduction I (to hydrogen sufide))
1. sulfate adenylyltransferase;ATP sulfurylase (SULFATE-ADENYLYLTRANS-RXN), EC 2.7.7.4
   ATP + H+ + sulfate <-> adenosine 5'-phosphosulfate + diphosphate  (system)
   Genes: cysC [WP_007830867.1] or cysD [WP_007830869.1] or cysN [WP_007843649.1]

dissimilatory sulfate reduction II (to thiosulfate)
1. sulfate adenylyltransferase;ATP sulfurylase (SULFATE-ADENYLYLTRANS-RXN), EC 2.7.7.4
   ATP + H+ + sulfate <-> adenosine 5'-phosphosulfate + diphosphate  (system)
   Genes: cysC [WP_007830867.1] or cysD [WP_007830869.1] or cysN [WP_007843649.1]

sulfite oxidation III
1. sulfate adenylyltransferase;ATP sulfurylase (SULFATE-ADENYLYLTRANS-RXN), EC 2.7.7.4
   ATP + H+ + sulfate <-> adenosine 5'-phosphosulfate + diphosphate  (system)
   Genes: cysC [WP_007830867.1] or cysD [WP_007830869.1] or cysN [WP_007843649.1]

peptidoglycan biosynthesis I (meso-diaminopimelate containing)
1. phospho-N-acetylmuramoyl-pentapeptide-transferase (PHOSNACMURPENTATRANS-RXN), EC 2.7.8.13
   UDP-N-acetyl-alpha-D-muramoyl-L-alanyl-gamma-D-glutamyl-meso-2,6-diaminopimeloyl-D-alanyl-D-alanine + di-trans,octa-cis-undecaprenyl phosphate -> undecaprenyldiphospho-N-acetylmuramoyl-L-alanyl-gamma-D-glutamyl-meso-2,6-diaminopimeloyl-D-alanyl-D-alanine + UMP  (system)
   Genes: mraY [WP_007834748.1]
2. N-acetylglucosaminyl transferase (NACGLCTRANS-RXN), EC 2.4.1.227
   undecaprenyldiphospho-N-acetylmuramoyl-L-alanyl-gamma-D-glutamyl-meso-2,6-diaminopimeloyl-D-alanyl-D-alanine + UDP-N-acetyl-alpha-D-glucosamine <-> ditrans,octacis-undecaprenyldiphospho-[(N-acetyl-beta-D-glucosaminyl)-(1,4)-]-N-acetyl-alpha-D-muramoyl-L-alanyl-gamma-D-glutamyl-meso-2,6-diaminopimeloyl-D-alanyl-D-alanine + H+ + UDP  (system)
   Genes: murG [WP_007834743.1]

beta-1,4-D-mannosyl-N-acetyl-D-glucosamine degradation
1. phosphomannomutase;phosphomannose mutase (PHOSMANMUT-RXN), EC 5.4.2.8
   alpha-D-mannose 1-phosphate <-> D-mannose-6-phosphate  (system)
   Genes: glmM [WP_007831795.1]
2. phosphomannose isomerase;mannose-6-phosphate isomerase (MANNPISOM-RXN), EC 5.3.1.8
   D-mannose-6-phosphate <-> beta-D-fructofuranose 6-phosphate  (system)
   Genes: GKD17_RS07460 [WP_007837949.1] or GKD17_RS14905 [WP_007840263.1]

sulfoacetaldehyde degradation I
1. phosphate acetyltransferase;phosphotransacetylase (PHOSACETYLTRANS-RXN), EC 2.3.1.8
   acetyl-CoA + phosphate <-> acetyl phosphate + CoA  (system)
   Genes: pta [WP_007833044.1]

sulfolactate degradation II
1. phosphate acetyltransferase;phosphotransacetylase (PHOSACETYLTRANS-RXN), EC 2.3.1.8
   acetyl-CoA + phosphate <-> acetyl phosphate + CoA  (system)
   Genes: pta [WP_007833044.1]

3-hydroxyquinaldate biosynthesis
1. 3-hydroxykynurenate reductase/dehydratase (RXN-17143)
   3-hydroxykynurenate + NADPH + H+ -> 3-hydroxyquinaldate + NADP+ + H2O  (system)
   Genes: GKD17_RS19195 [WP_007832903.1]

D-sorbitol biosynthesis I
1. phosphohexose isomerase;phosphoglucose isomerase;glucose-6-phosphate isomerase;Glucose-6-phosphate isomerase;glucose 6-phosphate isomerase (PGLUCISOM-RXN), EC 5.3.1.9
   D-glucose-6-phosphate <-> beta-D-fructofuranose 6-phosphate  (system)
   Genes: GKD17_RS15655 [WP_007832087.1]
2. sorbitol-6-phosphatase;sorbitol-6-phosphate phosphatase (SORBITOL-6-PHOSPHATASE-RXN), EC 3.1.3.50
   D-sorbitol 6-phosphate + H2O -> phosphate + D-sorbitol  (system)
   Genes: GKD17_RS15660 [WP_007832083.1]

sucrose biosynthesis III
1. phosphohexose isomerase;phosphoglucose isomerase;glucose-6-phosphate isomerase;Glucose-6-phosphate isomerase;glucose 6-phosphate isomerase (PGLUCISOM-RXN), EC 5.3.1.9
   D-glucose-6-phosphate <-> beta-D-fructofuranose 6-phosphate  (system)
   Genes: GKD17_RS15655 [WP_007832087.1]

coenzyme A biosynthesis II (eukaryotic)
1. phosphopantothenoylcysteine decarboxylase;4'-phosphopantothenoylcysteine decarboxylase (P-PANTOCYSDECARB-RXN), EC 4.1.1.36
   H+ + (R)-4'-phosphopantothenoyl-L-cysteine -> CO2 + 4'-phosphopantetheine  (system)
   Genes: coaBC [WP_007838405.1]
2. 4'-phosphopantetheine adenylyltransferase;pantetheine-phosphate adenylyltransferase;4'-phosphopantotheine adenylyltransferase (PANTEPADENYLYLTRAN-RXN), EC 2.7.7.3
   ATP + 4'-phosphopantetheine + H+ -> 3'-dephospho-CoA + diphosphate  (system)
   Genes: coaD [WP_007834356.1]

4-aminobenzoate biosynthesis
1. 4-amino-4-deoxychorismate synthase;aminodeoxychorismate synthase (PABASYN-RXN), EC 2.6.1.85
   chorismate + L-glutamine <-> 4-amino-4-deoxychorismate + L-glutamate  (system)
   Genes: GKD17_RS15480 [WP_007832144.1]

D-cycloserine biosynthesis
1. serine acetyltransferase;serine O-acetyltransferase (SERINE-O-ACETTRAN-RXN), EC 2.3.1.30
   acetyl-CoA + L-serine -> O-acetyl-L-serine + CoA  (system)
   Genes: GKD17_RS21985 [WP_007833960.1]

L-cysteine biosynthesis VII (from S-sulfo-L-cysteine)
1. serine acetyltransferase;serine O-acetyltransferase (SERINE-O-ACETTRAN-RXN), EC 2.3.1.30
   acetyl-CoA + L-serine -> O-acetyl-L-serine + CoA  (system)
   Genes: GKD17_RS21985 [WP_007833960.1]

seleno-amino acid biosynthesis (plants)
1. serine acetyltransferase;serine O-acetyltransferase (SERINE-O-ACETTRAN-RXN), EC 2.3.1.30
   acetyl-CoA + L-serine -> O-acetyl-L-serine + CoA  (system)
   Genes: GKD17_RS21985 [WP_007833960.1]

L-arginine degradation I (arginase pathway)
1. ornithine aminotransferase;ornithine delta-transaminase;ornithine delta-aminotransferase;ornithine-delta-aminotransferase (ORNITHINE-GLU-AMINOTRANSFERASE-RXN), EC 2.6.1.13
   2-oxoglutarate + L-ornithine <-> L-glutamate + L-glutamate-5-semialdehyde  (system)
   Genes: rocD [WP_005848693.1]

2'-deoxymugineic acid phytosiderophore biosynthesis
1. methionine adenosyltransferase;S-adenosylmethionine synthetase;S-adenosylmethionine synthase (S-ADENMETSYN-RXN), EC 2.5.1.6
   ATP + L-methionine + H2O -> diphosphate + phosphate + S-Adenosyl-L-methionine  (system)
   Genes: metK [WP_007834270.1]

L-methionine degradation I (to L-homocysteine)
1. methionine adenosyltransferase;S-adenosylmethionine synthetase;S-adenosylmethionine synthase (S-ADENMETSYN-RXN), EC 2.5.1.6
   ATP + L-methionine + H2O -> diphosphate + phosphate + S-Adenosyl-L-methionine  (system)
   Genes: metK [WP_007834270.1]

S-adenosyl-L-methionine biosynthesis
1. methionine adenosyltransferase;S-adenosylmethionine synthetase;S-adenosylmethionine synthase (S-ADENMETSYN-RXN), EC 2.5.1.6
   ATP + L-methionine + H2O -> diphosphate + phosphate + S-Adenosyl-L-methionine  (system)
   Genes: metK [WP_007834270.1]

S-adenosyl-L-methionine cycle II
1. methionine adenosyltransferase;S-adenosylmethionine synthetase;S-adenosylmethionine synthase (S-ADENMETSYN-RXN), EC 2.5.1.6
   ATP + L-methionine + H2O -> diphosphate + phosphate + S-Adenosyl-L-methionine  (system)
   Genes: metK [WP_007834270.1]

ethylene biosynthesis I (plants)
1. methionine adenosyltransferase;S-adenosylmethionine synthetase;S-adenosylmethionine synthase (S-ADENMETSYN-RXN), EC 2.5.1.6
   ATP + L-methionine + H2O -> diphosphate + phosphate + S-Adenosyl-L-methionine  (system)
   Genes: metK [WP_007834270.1]

omega-sulfo-II-dihydromenaquinone-9 biosynthesis
1. omega-hydroxy-beta-dihydromenaquinone-9  sulfotransferase (RXN-16854)
   omega-hydroxy-beta-dihydromenaquinone-9 + 3'-phosphoadenylyl-sulfate -> adenosine 3',5'-bisphosphate + omega-sulfo-beta-dihydromenaquinone-9 + H+  (system)
   Genes: GKD17_RS18310 [WP_007830872.1]
   Evidence: PMID 18928249

NAD salvage pathway II (PNC IV cycle)
1. NMN amidohydrolase (NMNAMIDOHYDRO-RXN), EC 3.5.1.42
   beta-nicotinamide D-ribonucleotide + H2O -> ammonium + beta-nicotinate D-ribonucleotide  (system)
   Genes: GKD17_RS11480 [WP_007835431.1]
2. glutamine-dependent NAD(+) synthetase;glutamine-dependent NAD synthase;NAD synthetase (glutamine dependent);NAD+ synthetase, glutamine dependent (NAD-SYNTH-GLN-RXN), EC 6.3.5.1
   ATP + nicotinate adenine dinucleotide + L-glutamine + H2O -> AMP + L-glutamate + NAD+ + diphosphate + H+  (system)
   Genes: GKD17_RS05225 [WP_007837308.1]

aliphatic glucosinolate biosynthesis, side chain elongation cycle
1. 2-oxo-6-methylthiohexanoate aminotransferase (RXNQT-4345)
   Amino-Acids-20 + 6-(methylsulfanyl)-2-oxohexanoate <-> 2-Oxo-carboxylates + L-dihomomethionine  (system)
   Genes: GKD17_RS17560 [WP_007831179.1]

NAD salvage pathway I (PNC VI cycle)
1. glutamine-dependent NAD(+) synthetase;glutamine-dependent NAD synthase;NAD synthetase (glutamine dependent);NAD+ synthetase, glutamine dependent (NAD-SYNTH-GLN-RXN), EC 6.3.5.1
   ATP + nicotinate adenine dinucleotide + L-glutamine + H2O -> AMP + L-glutamate + NAD+ + diphosphate + H+  (system)
   Genes: GKD17_RS05225 [WP_007837308.1]

NAD salvage pathway V (PNC V cycle)
1. glutamine-dependent NAD(+) synthetase;glutamine-dependent NAD synthase;NAD synthetase (glutamine dependent);NAD+ synthetase, glutamine dependent (NAD-SYNTH-GLN-RXN), EC 6.3.5.1
   ATP + nicotinate adenine dinucleotide + L-glutamine + H2O -> AMP + L-glutamate + NAD+ + diphosphate + H+  (system)
   Genes: GKD17_RS05225 [WP_007837308.1]

NAD phosphorylation and dephosphorylation
1. NAD kinase;NAD(+) kinase (NAD-KIN-RXN), EC 2.7.1.23
   ATP + NAD+ -> ADP + NADP+ + H+  (system)
   Genes: GKD17_RS18560 [WP_007833129.1]

NAD phosphorylation and transhydrogenation
1. NAD kinase;NAD(+) kinase (NAD-KIN-RXN), EC 2.7.1.23
   ATP + NAD+ -> ADP + NADP+ + H+  (system)
   Genes: GKD17_RS18560 [WP_007833129.1]

N-acetylglucosamine degradation II
1. N-acetylglucosamine kinase;N-acetyl-D-glucosamine kinase (N-ACETYLGLUCOSAMINE-KINASE-RXN), EC 2.7.1.59
   ATP + N-Acetyl-D-glucosamine -> ADP + N-Acetyl-D-glucosamine 6-phosphate + H+  (system)
   Genes: GKD17_RS17185 [WP_005853709.1]

1D-myo-inositol hexakisphosphate biosynthesis III (Spirodela polyrrhiza)
1. inositol-3-phosphate synthase;inositol-1-phosphate synthase;1L-inositol 1-phosphate synthase;myo-inositol-3-monophosphate synthase (MYO-INOSITOL-1-PHOSPHATE-SYNTHASE-RXN), EC 5.5.1.4
   D-glucose-6-phosphate -> 1D-myo-inositol 3-monophosphate  (system)
   Genes: GKD17_RS07260 [WP_007845157.1]

1D-myo-inositol hexakisphosphate biosynthesis IV (Dictyostelium)
1. inositol-3-phosphate synthase;inositol-1-phosphate synthase;1L-inositol 1-phosphate synthase;myo-inositol-3-monophosphate synthase (MYO-INOSITOL-1-PHOSPHATE-SYNTHASE-RXN), EC 5.5.1.4
   D-glucose-6-phosphate -> 1D-myo-inositol 3-monophosphate  (system)
   Genes: GKD17_RS07260 [WP_007845157.1]

di-myo-inositol phosphate biosynthesis
1. inositol-3-phosphate synthase;inositol-1-phosphate synthase;1L-inositol 1-phosphate synthase;myo-inositol-3-monophosphate synthase (MYO-INOSITOL-1-PHOSPHATE-SYNTHASE-RXN), EC 5.5.1.4
   D-glucose-6-phosphate -> 1D-myo-inositol 3-monophosphate  (system)
   Genes: GKD17_RS07260 [WP_007845157.1]

mycothiol biosynthesis
1. inositol-3-phosphate synthase;inositol-1-phosphate synthase;1L-inositol 1-phosphate synthase;myo-inositol-3-monophosphate synthase (MYO-INOSITOL-1-PHOSPHATE-SYNTHASE-RXN), EC 5.5.1.4
   D-glucose-6-phosphate -> 1D-myo-inositol 3-monophosphate  (system)
   Genes: GKD17_RS07260 [WP_007845157.1]

myo-inositol biosynthesis
1. inositol-3-phosphate synthase;inositol-1-phosphate synthase;1L-inositol 1-phosphate synthase;myo-inositol-3-monophosphate synthase (MYO-INOSITOL-1-PHOSPHATE-SYNTHASE-RXN), EC 5.5.1.4
   D-glucose-6-phosphate -> 1D-myo-inositol 3-monophosphate  (system)
   Genes: GKD17_RS07260 [WP_007845157.1]

phosphatidylinositol biosynthesis I (bacteria)
1. inositol-3-phosphate synthase;inositol-1-phosphate synthase;1L-inositol 1-phosphate synthase;myo-inositol-3-monophosphate synthase (MYO-INOSITOL-1-PHOSPHATE-SYNTHASE-RXN), EC 5.5.1.4
   D-glucose-6-phosphate -> 1D-myo-inositol 3-monophosphate  (system)
   Genes: GKD17_RS07260 [WP_007845157.1]

S-methyl-5'-thioadenosine degradation I
1. 5'-methylthioadenosine nucleosidase;MTA nucleosidase (METHYLTHIOADENOSINE-NUCLEOSIDASE-RXN), EC 3.2.2.16
   S-methyl-5'-thioadenosine + H2O -> adenine + 5-(methylsulfanyl)-alpha-D-ribose  (system)
   Genes: GKD17_RS21305 [WP_007833680.1]

S-methyl-5'-thioadenosine degradation IV
1. 5'-methylthioadenosine nucleosidase;MTA nucleosidase (METHYLTHIOADENOSINE-NUCLEOSIDASE-RXN), EC 3.2.2.16
   S-methyl-5'-thioadenosine + H2O -> adenine + 5-(methylsulfanyl)-alpha-D-ribose  (system)
   Genes: GKD17_RS21305 [WP_007833680.1]

crotonyl-CoA/ethylmalonyl-CoA/hydroxybutyryl-CoA cycle (engineered)
1. methylmalonyl-CoA mutase (METHYLMALONYL-COA-MUT-RXN), EC 5.4.99.2
   (R)-methylmalonyl-CoA <-> succinyl-CoA  (system)
   Genes: scpA [WP_007831094.1] or mutA [WP_007831095.1]

heparan sulfate degradation
1. 4-deoxy-beta-L-erythro-hex-4-enopyranuronosyl-(1,4)-D-N-sulfoglucosamine hydrolase (RXN-16509), EC 3.2.1.56
   4-deoxy-beta-L-erythro-hex-4-enopyranuronosyl-(1,4)-D-N-sulfoglucosamine + H2O -> 4-deoxy-L-threo-hex-4-enopyranuronate + N-sulfo-D-glucosamine  (system)
   Genes: GKD17_RS16870 [WP_007831627.1] or GKD17_RS02515 [WP_007836543.1] or GKD17_RS02295 [WP_007836618.1] or GKD17_RS16720 [WP_032935459.1]
   Evidence: PMID 4730325

ulvan degradation
1. oligo-ulvan beta-glucuronyl hydrolase (RXN-16487)
   4-deoxy-L-threo-hex-4-enopyranosiduronate-alpha-L-rhamnopyranose 3-sulfate + H2O -> 4-deoxy-L-threo-hex-4-enopyranuronate + Rha3S  (system)
   Genes: WP_007831528.1 or GKD17_RS18715 [WP_007840846.1]
   Evidence: PMID 24407291

heparin degradation
1. 4-deoxy-beta-L-erythro-hex-4-enopyranuronosyl-(1,4)-D-N-sulfoglucosamine 6-O-sulfate hydrolase (RXN-16484), EC 3.2.1.56
   4-deoxy-beta-L-erythro-hex-4-enopyranuronosyl-(1,4)-D-N-sulfoglucosamine 6-O-sulfate + H2O -> 4-deoxy-L-threo-hex-4-enopyranuronate + N,6-O-disulfo-D-glucosamine  (system)
   Genes: GKD17_RS16870 [WP_007831627.1] or GKD17_RS02515 [WP_007836543.1] or GKD17_RS02295 [WP_007836618.1] or GKD17_RS16720 [WP_032935459.1]
   Evidence: PMID 4730325

D-mannose degradation
1. phosphomannose isomerase;mannose-6-phosphate isomerase (MANNPISOM-RXN), EC 5.3.1.8
   D-mannose-6-phosphate <-> beta-D-fructofuranose 6-phosphate  (system)
   Genes: GKD17_RS07460 [WP_007837949.1] or GKD17_RS14905 [WP_007840263.1]

mannitol biosynthesis
1. phosphomannose isomerase;mannose-6-phosphate isomerase (MANNPISOM-RXN), EC 5.3.1.8
   D-mannose-6-phosphate <-> beta-D-fructofuranose 6-phosphate  (system)
   Genes: GKD17_RS07460 [WP_007837949.1] or GKD17_RS14905 [WP_007840263.1]
2. mannitol-1-phosphatase;mannose-1-phosphate phosphatase (MANNITOL-1-PHOSPHATASE-RXN), EC 3.1.3.22
   D-mannitol 1-phosphate + H2O -> D-mannitol + phosphate  (system)
   Genes: GKD17_RS15660 [WP_007832083.1]

mannitol degradation II
1. phosphomannose isomerase;mannose-6-phosphate isomerase (MANNPISOM-RXN), EC 5.3.1.8
   D-mannose-6-phosphate <-> beta-D-fructofuranose 6-phosphate  (system)
   Genes: GKD17_RS07460 [WP_007837949.1] or GKD17_RS14905 [WP_007840263.1]

mannitol cycle
1. mannitol-1-phosphatase;mannose-1-phosphate phosphatase (MANNITOL-1-PHOSPHATASE-RXN), EC 3.1.3.22
   D-mannitol 1-phosphate + H2O -> D-mannitol + phosphate  (system)
   Genes: GKD17_RS15660 [WP_007832083.1]

L-aspartate degradation II
1. malate dehydrogenase;malate dehydrogenase (NAD-linked);malate dehydrogenase (NAD) (MALATE-DEH-RXN), EC 1.1.1.37
   (S)-malate + NAD+ <-> NADH + oxaloacetate + H+  (system)
   Genes: mdh [WP_007831209.1] or GKD17_RS18485 [WP_007833145.1]

androgen biosynthesis
1. testosterone 5alpha-reductase (RXN66-343), EC 1.3.1.22
   NADPH + H+ + testosterone -> 17-beta-hydroxy-5-alpha-androstan-3-one + NADP+  (system)
   Genes: GKD17_RS03500 [WP_007836177.1]

leukotriene biosynthesis
1. LTE4 dipeptidase;LTD4 dipeptidase 2 (RXN66-337), EC 3.4.13.19
   leukotriene-D4 + H2O -> leukotriene-E4 + glycine  (system)
   Genes: GKD17_RS00690 [WP_007834581.1] or GKD17_RS12210 [WP_007835174.1]

gamma-hexachlorocyclohexane degradation
1. 2,5-dichloro-2,5-cyclohexadiene-1,4-diol dehydrogenase (LINC-RXN)
   (1S,4S)-2,5-dichloro-2,5-cyclohexadiene-1,4-diol + NAD+ <-> 2,5-dichloro-p-quinol + NADH + H+  (system)
   Genes: GKD17_RS14270 [WP_007832657.1]